De Novo Triacylglycerol Biosynthesis TG(24:1(15Z)/15:0/22:2(13Z,16Z)) (PW157965)

Organism: Bos taurus
Category: Metabolic
Propagated by homology from PW024669

Reactions among these elements
1. Dihydroxyacetone phosphate + NADH => Glycerol 3-phosphate + NAD; catalyst: Glycerol-3-phosphate dehydrogenase [NAD(+)], cytoplasmic (GPD1)
2. Nervonoyl-CoA + Glycerol 3-phosphate => Coenzyme A + LysoPA(24:1(15Z)/0:0); catalyst: Glycerol-3-phosphate acyltransferase (GNPAT)
3. LysoPA(24:1(15Z)/0:0) + Pentadecanoyl-CoA => Coenzyme A + PA(24:1(15Z)/15:0); catalyst: 1-Acyl-sn-glycerol-3-phosphate acyltransferase
4. PA(24:1(15Z)/15:0) + Water => DG(24:1(15Z)/15:0/0:0) + Phosphate; catalyst: Phosphatidate phosphatase
5. DG(24:1(15Z)/15:0/0:0) + Docosadienoyl-CoA => TG(24:1(15Z)/15:0/22:2(13Z,16Z)) + Coenzyme A; catalyst: Diacylglycerol O-acyltransferase

Proteins
Glycerol-3-phosphate dehydrogenase [NAD(+)], cytoplasmic (GPD1, Q5EA88)

Metabolites
Coenzyme A; DG(24:1(15Z)/15:0/0:0); Dihydroxyacetone phosphate; Docosadienoyl-CoA; Glycerol 3-phosphate; Hydrogen Ion; LysoPA(24:1(15Z)/0:0); NAD; NADH; Nervonoyl-CoA; PA(24:1(15Z)/15:0); Pentadecanoyl-CoA; Phosphate; TG(24:1(15Z)/15:0/22:2(13Z,16Z)); Water

Summary
A triglyceride (TG, triacylglycerol, TAG, or triacylglyceride) is an ester derived from glycerol and three fatty acids. Triglycerides are the main constituents of body fat in humans and other animals, as well as vegetable fat. They are also present in the blood to enable the bidirectional transference of adipose fat and blood glucose from the liver, and are a major component of human skin oils. (Wikipedia) De novo biosynthesis of triglycerides is also known as the phosphatidic acid pathway, and it is mainly associated with the liver and adipose tissue. All membrane-localized enzymes are coloured dark green in the image. First, dihydroxyacetone phosphate (or glycerone phosphate) from glycolysis is used by the cytosolic enzyme glycerol-3-phosphate dehydrogenase [NAD(+)] to synthesize sn-glycerol 3-phosphate. Second, the mitochondrial outer membrane enzyme glycerol-3-phosphate acyltransferase esterifies an acyl-group to the sn-1 position of sn-glycerol 3-phosphate to form 1-acyl-sn-glycerol 3-phosphate (lysophosphatidic acid or LPA). The next three steps are localized to the endoplasmic reticulum membrane. The enzyme 1-acyl-sn-glycerol-3-phosphate acyltransferase converts LPA into phosphatidic acid (1,2-diacyl-sn-glycerol 3-phosphate) by esterifying an acyl-group to the sn-2 position of the glycerol backbone. Next, magnesium-dependent phosphatidate phosphatase catalyzes the conversion of phosphatidic acid into diacylglycerol. Last, the enzyme diacylglycerol O-acyltransferase synthesizes triacylglycerol from diacylglycerol and a fatty acyl-CoA.